Gut microbiome atlas model msp_0015: Pyrimidine metabolism
Organism: Roseburia faecis (metagenomic species pangenome msp_0015)
52 reactions.
The model file names no subsystems; reactions are grouped by the subsystem or pathway that their identifiers have in BiGG, VMH, KEGG or MetaCyc, so a group may be only a fragment of its pathway.

reaction | equation | compartment | EC | gene rule | PMID
Cytidine-5'-monophosphate phosphoribo(deoxyribo)hydrolase | H2O + CMP ⇌ ribose-5-phosphate + Cytosine | cytosol | 3.2.2.10 | - | -
Uracil hydro-lyase (adding D-ribose 5-phosphate) | Uracil + ribose-5-phosphate → H2O + Pseudouridine 5'-phosphate | cytosol | 4.2.1.70 | - | -
Cytidine:orthophosphate alpha-D-ribosyltransferase | Phosphate + H+ + Cytidine ⇌ Cytosine + Ribose 1-phosphate | cytosol | 2.4.2.2 | - | -
Uridine:orthophosphate ribosyltransferase | Phosphate + H+ + Uridine ⇌ Uracil + Ribose 1-phosphate | cytosol | 2.4.2.2, 2.4.2.3 | - | -
UMP:pyrophosphate phosphoribosyltransferase | Uracil + PRPP → PPi + UMP | cytosol | 2.4.2.9 | - | -
ATP:nucleoside-phosphate phosphotransferase | ATP + UMP ⇌ ADP + UDP | cytosol | 2.7.4.4, 2.7.4.14, 2.7.4.22, 2.7.4.- | - | -
Uridine 5'-monophosphate phosphohydrolase | H2O + UMP → Phosphate + H+ + Uridine | cytosol | 3.1.3.5, 3.1.3.5 | - | -
ATP:uridine 5'-phosphotransferase | ATP + Uridine → ADP + UMP | cytosol | 2.7.1.48 | - | -
Orotidine-5'-phosphate carboxy-lyase | H+ + Orotidylic acid ⇌ CO2 + UMP | cytosol | 4.1.1.23 | - | -
UTP:uridine 5'-phosphotransferase | UTP + Uridine → UDP + UMP | cytosol | 2.7.1.48 | - | -
GTP:uridine 5'-phosphotransferase | GTP + Uridine → GDP + UMP | cytosol | 2.7.1.48 | - | -
ITP:uridine 5'-phosphotransferase | ITP + Uridine → IDP + UMP | cytosol | 2.7.1.48 | - | -
dGTP:uridine 5'-phosphotransferase | dGTP + Uridine → UMP + dGDP | cytosol | 2.7.1.48 | - | -
dUTP:uridine 5'-phosphotransferase | Uridine + dUTP → UMP + dUDP | cytosol | 2.7.1.48 | - | -
ATP:dTMP phosphotransferase | ATP + dUMP ⇌ ADP + dUDP | cytosol | 2.7.4.4, 2.7.4.9 | - | -
5,6-Dihydrouracil:NAD+ oxidoreductase | NADH + H+ + Uracil → NAD + Hydrouracil | cytosol | 1.3.1.1 | - | -
5,6-Dihydrouracil amidohydrolase | H2O + Hydrouracil → H+ + 3-Ureidopropanoate | cytosol | 3.5.2.2 | - | -
N-Carbamoyl-beta-alanine amidohydrolase | H2O + 2 H+ + 3-Ureidopropanoate → CO2 + NH3 + beta-Alanine | cytosol | 3.5.1.6 | - | -
deoxyuridine:orthophosphate 2-deoxy-D-ribosyltransferase | Phosphate + H+ + Deoxyuridine ⇌ Uracil + deoxyribose-1-phosphate | cytosol | 2.4.2.1, 2.4.2.4, 2.4.2.23, 2.4.2.2 | - | -
Thymidine:orthophosphate deoxyribosyltransferase | Phosphate + H+ + Thymidine ⇌ Thymine + deoxyribose-1-phosphate | cytosol | 2.4.2.4 | - | -
5,6-Dihydrothymine:NAD+ oxidoreductase | NADH + H+ + Thymine → NAD + Dihydrothymine | cytosol | 1.3.1.1 | - | -
5,6-Dihydrothymine amidohydrolase | H2O + Dihydrothymine → H+ + 3-Ureidoisobutyrate | cytosol | 3.5.2.2 | - | -
3-Ureidoisobutyrate amidohydrolase | H2O + 2 H+ + 3-Ureidoisobutyrate → CO2 + NH3 + 3-Aminoisobutanoate | cytosol | 3.5.1.6 | - | -
Cytidine-5'-monophosphate phosphohydrolase | H2O + CMP → Phosphate + H+ + Cytidine | cytosol | 3.1.3.5, 3.1.3.5 | - | -
ATP:cytidine 5'-phosphotransferase | ATP + Cytidine → ADP + CMP | cytosol | 2.7.1.48 | - | -
UTP:cytidine 5'-phosphotransferase | UTP + Cytidine → UDP + CMP | cytosol | 2.7.1.48 | - | -
GTP:cytidine 5'-phosphotransferase | GTP + Cytidine → GDP + CMP | cytosol | 2.7.1.48 | - | -
ITP:cytidine 5'-phosphotransferase | ITP + Cytidine → CMP + IDP | cytosol | 2.7.1.48 | - | -
Cytidine aminohydrolase | H2O + H+ + Cytidine → NH3 + Uridine | cytosol | 3.5.4.5 | - | -
dGTP:cytidine 5'-phosphotransferase | dGTP + Cytidine → CMP + dGDP | cytosol | 2.7.1.48 | - | -
dUTP:cytidine 5'-phosphotransferase | dUTP + Cytidine → CMP + dUDP | cytosol | 2.7.1.48 | - | -
ATP:CMP phosphotransferase | ATP + CMP ⇌ ADP + CDP | cytosol | 2.7.4.14 | - | -
Carbon-dioxide:L-glutamine amido-ligase (ADP-forming, | H2O + 2 ATP + L-Glutamine + H2CO3 → 2 ADP + Phosphate + L-Glutamate + H+ + Carbamoylphosphate | cytosol | 6.3.5.5 | - | -
Carbamoyl-phosphate:L-aspartate carbamoyltransferase | L-Aspartate + Carbamoylphosphate → Phosphate + 2 H+ + N-Carbamoyl-L-aspartate | cytosol | 2.1.3.2 | - | -
(S)-Dihydroorotate amidohydrolase | H2O + S-Dihydroorotate ⇌ H+ + N-Carbamoyl-L-aspartate | cytosol | 3.5.2.3 | - | -
P1,P4-Bis(5'-nucleosyl)-tetraphosphate nucleotidohydrolase | H2O + UppppU → UTP + UMP | cytosol | 3.6.1.17 | - | -
UTP:ammonia ligase(ADP-forming) | ATP + NH3 + UTP ⇌ ADP + Phosphate + CTP + 2 H+ | cytosol | 6.3.4.2 | - | -
CTP aminohydrolase | H2O + CTP + H+ → NH3 + UTP | cytosol | 3.5.4.13 | - | -
UTP:ammonia ligase(ADP-forming) | H2O + ATP + L-Glutamine + UTP → ADP + Phosphate + L-Glutamate + CTP + 2 H+ | cytosol | 6.3.4.2 | - | -
Ribonucleotide reductase: UTP | UTP + trdrd → H2O + dUTP + trdox | cytosol | 1.17.4.2 | - | -
dUTP nucleotidohydrolase | H2O + dUTP → PPi + dUMP | cytosol | 3.6.1.19, 3.6.1.23 | - | -
5'-nucleotidase (dUMP) | H2O + dUMP → Phosphate + H+ + Deoxyuridine | cytosol | 3.1.3.5, 3.1.3.5 | - | -
ATP:deoxyuridine 5'-phosphotransferase | ATP + Deoxyuridine → ADP + dUMP | cytosol | 2.7.1.21 | - | -
(S)-Dihydroorotate:(acceptor) oxidoreductase | NADH + H+ + Orotate → NAD + S-Dihydroorotate | cytosol | 1.3.1.14, 1.3.99.11, 1.3.3.2 | - | -
Orotidine-5'-phosphate:pyrophosphate phosphoribosyltransferase | PRPP + Orotate → PPi + Orotidylic acid | cytosol | 2.4.2.10 | - | -
ATP:dTMP phosphotransferase | ATP + dTMP ⇌ ADP + dTDP | cytosol | 2.7.4.12, 2.7.4.9 | - | -
Deoxycytidine aminohydrolase | H2O + H+ + Deoxycytidine → NH3 + Deoxyuridine | cytosol | 3.5.4.14, 3.5.4.5 | - | -
2',3'-Cyclic UMP 3'-nucleotidohydrolase | H2O + 2',3'-Cyclic UMP → 3'-UMP | cytosol | 3.1.4.16 | - | -
Uridine 3'-monophosphate phosphohydrolase | H2O + 3'-UMP → Phosphate + H+ + Uridine | cytosol | 3.1.3.6 | - | -
2',3'-Cyclic CMP 3'-nucleotidohydrolase | H2O + 2',3'-Cyclic CMP → 3'-CMP | cytosol | 3.1.4.16 | - | -
Cytidine 3'-phosphate phosphohydrolase | H2O + 3'-CMP → Phosphate + H+ + Cytidine | cytosol | 3.1.3.6 | - | -
TRDR | NADP + trdrd → NADPH + H+ + trdox | cytosol | 1.6.4.5, 1.8.1.9 | - | -